tyrosinebiosynthesisII in an organism or community that the file does not name
Subsystem of PlantCoreMetabolism v2.0.0 (sshameer/Sorghum), a genome-scale metabolic model of an organism or community that the file does not name. It holds 3 reactions.

1. CHORISMATEMUT-RXN:Chorismate mutase, EC 5.4.99.5
   Chorismate => Prephenate  (plastid)

2. PREPHENATE-TRANSAMINE-RXN:glutamate-prephenate aminotransferase, EC 2.6.1.79
   L-Glutamate + Prephenate => 2-KETOGLUTARATE + CPD-659  (plastid)

3. RXN-5682:NIL, EC 1.3.1.43
   CPD-659 + NADP => CARBON-DIOXIDE + L-Tyrosine + NADPH  (plastid)